(R)- and (S)-3-hydroxybutanoate biosynthesis (engineered) in an organism or community that the file does not name
Subsystem of BPE_RA11 (Devlin-Moyer/macaw), a genome-scale metabolic model of an organism or community that the file does not name. It holds 3 reactions and 8 genes.

reaction | equation | compartment | EC | gene rule | PMID
RXN-11662: (S)-3-hydroxybutyryl-CoA dehydrogenase;hydroxybutyryl-coA dehydrogenase;(S)-3-hydroxybutanoyl-CoA dehydrogeanse | NAD+ + (S)-3-hydroxybutanoyl-CoA <=> acetoacetyl-CoA + NADH + H+ | system | 1.1.1.35 | BP0217 | -
ACETYL-COA-ACETYLTRANSFER-RXN: acetyl-CoA acetyltransferase;acetyl-CoA C-acetyltransferase;acetoacetyl-CoA beta-ketothiolase;acetoacetyl-CoA thiolase | 2 acetyl-CoA <=> acetoacetyl-CoA + CoA | system | 2.3.1.9 | BP0422 or BP0447 or BP2059 | -
RXN-5901: 3-hydroxybutyryl-CoA dehydrogenase;acetoacetyl-CoA reductase | acetoacetyl-CoA + NADPH + H+ => (3R)-3-hydroxybutanoyl-CoA + NADP+ | system | 1.1.1.36 | BP0772 or BP1150 or BP1672 or BP3244 | 10099235